One subsystem of Path2Models BMID000000140313, a genome-scale metabolic model of Streptomyces bingchenggensis (strain BCW-1): 24 reactions and 53 genes.
The model assigns no subsystems; reactions are grouped by the KEGG pathway of their KEGG reaction, so a group may be only a fragment of its pathway. Arrows are two-way because the pipeline did not curate directions.

1. Succinate-semialdehyde:NADP+ oxidoreductase, EC 1.2.1.16, 1.2.1.79
   2 H(+) + succinate(2-) + NADPH ⇌ 4-oxobutanoate + H2O + NADP(+)  (intracellular)
   Genes: SBI_00393 or SBI_00432 or SBI_04802 or SBI_07211 or MetaCyc_GHKA_4831_MONOMER or MetaCyc_GHKA_433_MONOMER

2. Succinate-semialdehyde:NAD+ oxidoreductase, EC 1.2.1.16, 1.2.1.24
   2 H(+) + NADH(2-) + succinate(2-) ⇌ 4-oxobutanoate + H2O + NAD(+)  (intracellular)
   Genes: SBI_00393 or SBI_00432 or SBI_04802 or SBI_07211 or MetaCyc_GHKA_433_MONOMER

3. 3,4-dihydroxyphenylethyleneglycol:NAD+ oxidoreductase, EC 1.1.1.1
   3,4-dihydroxyphenylethyleneglycol + NAD(+) ⇌ H(+) + NADH(2-) + 3,4-dihydroxymandelaldehyde  (intracellular)
   Genes: SBI_06288 or SBI_07046 or SBI_07618 or SBI_09850 or MetaCyc_GHKA_46_MONOMER or MetaCyc_GHKA_442_MONOMER or MetaCyc_GHKA_629_MONOMER or MetaCyc_GHKA_1561_MONOMER or MetaCyc_GHKA_2111_MONOMER or MetaCyc_GHKA_2674_MONOMER or MetaCyc_GHKA_2874_MONOMER or MetaCyc_GHKA_3962_MONOMER or MetaCyc_GHKA_4147_MONOMER or MetaCyc_GHKA_4442_MONOMER or MetaCyc_GHKA_5100_MONOMER or MetaCyc_GHKA_5497_MONOMER or MetaCyc_GHKA_6349_MONOMER or MetaCyc_GHKA_6804_MONOMER or MetaCyc_GHKA_9582_MONOMER or MetaCyc_GHKA_9891_MONOMER

4. 4-[(1R)-2-Amino-1-hydroxyethyl]-1,2-benzenediol:oxygen oxidoreductase(deaminating)(flavin-containing), EC 1.4.3.4
   H(+) + H2O + dioxygen + noradrenaline ⇌ H(+) + NH4(+) + 3,4-dihydroxymandelaldehyde + hydrogen peroxide  (intracellular)
   Genes: MetaCyc_GHKA_1423_MONOMER

5. 4-[(1R)-1-Hydroxy-2-(methylamino)ethyl]-1,2-benzenediol:oxygen oxidoreductase(deaminating)(flavin-containing), EC 1.4.3.4
   H2O + R-adrenaline + dioxygen ⇌ 3,4-dihydroxymandelaldehyde + hydrogen peroxide + methylammonium  (intracellular)
   Genes: MetaCyc_GHKA_1423_MONOMER

6. L-Metanephrine:oxygen oxidoreductase (deaminating) (flavin-containing), EC 1.4.3.4
   H(+) + H2O + dioxygen + Metanephrine ⇌ H(+) + 3-methoxy-4-hydroxyphenylglycolaldehyde + hydrogen peroxide + methylammonium  (intracellular)
   Genes: MetaCyc_GHKA_1423_MONOMER

7. L-Normetanephrine:oxygen oxidoreductase (deaminating) (copper-containing), EC 1.4.3.4
   H2O + dioxygen + L-Normetanephrine ⇌ NH4(+) + 3-methoxy-4-hydroxyphenylglycolaldehyde + hydrogen peroxide  (intracellular)
   Genes: MetaCyc_GHKA_1423_MONOMER

8. Tyramine:oxygen oxidoreductase(deaminating)(flavin-containing), EC 1.4.3.21, 1.4.3.22, 1.4.3.4, 1.4.3.6, 1.4.9.2
   H2O + dioxygen + tyramine ⇌ NH4(+) + hydrogen peroxide + (4-hydroxyphenyl)acetaldehyde  (intracellular)
   Genes: SBI_03047

9. 4-Hydroxyphenylethanol:NAD+ oxidoreductase, EC 1.1.1.1, 1.1.1.90
   H(+) + NADH(2-) + (4-hydroxyphenyl)acetaldehyde ⇌ 2-(4-hydroxyphenyl)ethanol + NAD(+)  (intracellular)
   Genes: SBI_00628 or MetaCyc_GHKA_46_MONOMER or MetaCyc_GHKA_442_MONOMER or MetaCyc_GHKA_629_MONOMER or MetaCyc_GHKA_1561_MONOMER or MetaCyc_GHKA_2111_MONOMER or MetaCyc_GHKA_2674_MONOMER or MetaCyc_GHKA_2874_MONOMER or MetaCyc_GHKA_3962_MONOMER or MetaCyc_GHKA_4147_MONOMER or MetaCyc_GHKA_4442_MONOMER or MetaCyc_GHKA_5100_MONOMER or MetaCyc_GHKA_5497_MONOMER or MetaCyc_GHKA_6349_MONOMER or MetaCyc_GHKA_6804_MONOMER or MetaCyc_GHKA_9582_MONOMER or MetaCyc_GHKA_9891_MONOMER

10. 4-hydroxyphenylacetate,NADH:oxygen oxidoreductase (3-hydroxylating), EC 1.14.14.9
   H2O + (3,4-dihydroxyphenyl)acetate + NAD(+) ⇌ H(+) + NADH(2-) + dioxygen + 4-hydroxyphenylacetate  (intracellular)
   Genes: SBI_01405 or SBI_09695

11. 3-Hydroxyphenylacetate,NADH:oxygen oxidoreductase (3-hydroxylating), EC 1.14.14.9
   H2O + (3,4-dihydroxyphenyl)acetate + NAD(+) ⇌ H(+) + NADH(2-) + 3-hydroxyphenylacetate + dioxygen  (intracellular)
   Genes: SBI_01405 or SBI_09695

12. 4-Hydroxyphenylpyruvate:oxygen oxidoreductase (hydroxylating,decarboxylating), EC 1.13.11.27
   CO(2) + homogentisate ⇌ 3-(4-hydroxyphenyl)pyruvate + dioxygen  (intracellular)
   Genes: SBI_06653 or MetaCyc_GHKA_1127_MONOMER or MetaCyc_GHKA_6717_MONOMER

13. L-tyrosine:2-oxoglutarate aminotransferase, EC 2.6.1.1, 2.6.1.5, 2.6.1.57, 2.6.1.9
   2-oxoglutarate + L-tyrosine zwitterion ⇌ 3-(4-hydroxyphenyl)pyruvate + L-glutamate  (intracellular)
   Genes: SBI_05317 or SBI_07908 or SBI_08138

14. L-Tyrosine:oxygen oxidoreductase (deaminating), EC 1.4.3.2
   H(+) + H2O + dioxygen + L-tyrosine zwitterion ⇌ H(+) + NH4(+) + 3-(4-hydroxyphenyl)pyruvate + hydrogen peroxide  (intracellular)
   Genes: SBI_05317 or SBI_07908 or SBI_08138

15. L-tyrosine:pyruvate aminotransferase, EC 2.6.1.58
   pyruvate + L-tyrosine zwitterion ⇌ 3-(4-hydroxyphenyl)pyruvate + L-alanine zwitterion  (intracellular)
   Genes: SBI_05317 or SBI_07908 or SBI_08138

16. 4-(2-Aminoethyl)-1,2-benzenediol:oxygen oxidoreductase(deaminating)(flavin-containing), EC 1.4.3.21, 1.4.3.4, 1.4.3.6, 1.4.9.2
   H2O + dopamine + dioxygen ⇌ 3,4-dihydroxyphenylacetaldehyde + NH4(+) + hydrogen peroxide  (intracellular)
   Genes: SBI_03047 or MetaCyc_GHKA_1423_MONOMER

17. Homogentisate:oxygen 1,2-oxidoreductase (decyclizing), EC 1.13.11.5
   H(+) + 4-maleylacetoacetate ⇌ homogentisate + dioxygen  (intracellular)
   Genes: SBI_08363 or SBI_08675 or MetaCyc_GHKA_8444_MONOMER or MetaCyc_GHKA_8757_MONOMER

18. Gentisate:oxygen 1,2-oxidoreductase (decyclizing), EC 1.13.11.4
   H(+) + 3-maleylpyruvate ⇌ dioxygen + 2,5-dihydroxybenzoate  (intracellular)

19. 3,4-Dihydroxyphenylacetate:oxygen 2,3-oxidoreductase (decyclizing), EC 1.13.11.15
   H(+) + 5-Carboxymethyl-2-hydroxymuconic semialdehyde ⇌ dioxygen + (3,4-dihydroxyphenyl)acetate  (intracellular)
   Genes: MetaCyc_GHKA_8766_MONOMER

20. 4-hydroxy-2-oxo-heptandioate succinate semialdehyde-lyase (pyruvate-forming), EC 4.1.2.-, 4.1.2.n4
   4-oxobutanoate + pyruvate ⇌ 4-hydroxy-2-ketopimelate  (intracellular)
   Genes: SBI_00428 or SBI_02152

21. 3-Maleylpyruvate cis-trans-isomerase, EC 5.2.1.2, 5.2.1.4
   3-maleylpyruvate ⇌ 3-fumarylpyruvate  (intracellular)
   Genes: SBI_01082 or SBI_08020 or MetaCyc_GHKA_8099_MONOMER

22. 5-Carboxymethyl-2-hydroxymuconate delta2,delta4-2-oxo,delta3-isomerase, EC 5.3.3.10
   (3E)-5-oxopent-3-ene-1,2,5-tricarboxylate ⇌ 5-Carboxy-2-oxohept-3-enedioate  (intracellular)
   Genes: SBI_07763

23. 4-fumarylacetoacetate fumarylhydrolase, EC 3.7.1.2
   H2O + 4-fumarylacetoacetate(2-) ⇌ H(+) + acetoacetate + fumarate(2-)  (intracellular)
   Genes: SBI_06115 or MetaCyc_GHKA_6172_MONOMER or MetaCyc_GHKA_8681_MONOMER or MetaCyc_GHKA_9288_MONOMER

24. 3,4-Dihydroxy-L-phenylalanine carboxy-lyase, EC 4.1.1.25, 4.1.1.28
   H(+) + L-dopa zwitterion ⇌ CO(2) + dopamine  (intracellular)
   Genes: MetaCyc_GHKA_8638_MONOMER

Subsystem: Tyrosine metabolism